KBase model GCF_000007705.1: Phenylalanine, tyrosine and tryptophan biosynthesis
Organism: Chromobacterium violaceum ATCC 12472
19 reactions and 22 genes.
The model file names no subsystems; reactions are grouped by the subsystem or pathway that their identifiers have in BiGG, VMH, KEGG or MetaCyc, so a group may be only a fragment of its pathway.

1. ATP:shikimate 3-phosphotransferase, EC 2.7.1.71
   ATP + Shikimate <=> ADP + H+ + 3-phosphoshikimate  (cytosol)
   Genes: aroK [CV_RS04060]
   KEGG R02412

2. Phosphoenolpyruvate:3-phosphoshikimate 5-O-(1-carboxyvinyl)-transferase, EC 2.5.1.19
   Phosphoenolpyruvate + 3-phosphoshikimate <=> Phosphate + 5-O--1-Carboxyvinyl-3-phosphoshikimate  (cytosol)
   Genes: aroA [CV_RS14940]
   KEGG R03460

3. 5-O-(1-Carboxyvinyl)-3-phosphoshikimate phosphate-lyase (chorismate-forming), EC 4.2.3.5
   5-O--1-Carboxyvinyl-3-phosphoshikimate => Phosphate + Chorismate  (cytosol)
   Genes: aroC [CV_RS05830]
   KEGG R01714

4. Chorismate pyruvate-lyase (amino-accepting), EC 4.1.3.27
   L-Glutamine + Chorismate => Pyruvate + L-Glutamate + H+ + Anthranilate  (cytosol)
   Genes: trpE [CV_RS10665] and CV_RS10645
   KEGG R00986

5. N-(5-Phospho-D-ribosyl)anthranilate:pyrophosphate phosphoribosyl-transferase, EC 2.4.2.18
   Anthranilate + PRPP => PPi + H+ + N-5-phosphoribosyl-anthranilate  (cytosol)
   Genes: trpD [CV_RS10635]
   KEGG R01073

6. N-(5-Phospho-beta-D-ribosyl)anthranilate ketol-isomerase, EC 5.3.1.24
   N-5-phosphoribosyl-anthranilate <=> 1-(2-carboxyphenylamino)-1-deoxyribulose 5-phosphate  (cytosol)
   Genes: CV_RS13545
   KEGG R03509

7. 1-(2-Carboxyphenylamino)-1-deoxy-D-ribulose-5-phosphate carboxy-lyase(cyclizing), EC 4.1.1.48
   H+ + 1-(2-carboxyphenylamino)-1-deoxyribulose 5-phosphate => H2O + CO2 + Indoleglycerol phosphate  (cytosol)
   Genes: trpC [CV_RS13295]
   KEGG R03508

8. (1S,2R)-1-C-(indol-3-yl)glycerol 3-phosphate D-glyceraldehyde-3-phosphate-lyase, EC 4.1.2.8, 4.2.1.20
   Indoleglycerol phosphate <=> Glyceraldehyde3-phosphate + indol  (cytosol)
   Genes: trpB [CV_RS13540] and trpA [CV_RS13535]
   KEGG R02340

9. L-serine hydro-lyase (adding indole; L-tryptophan-forming), EC 4.2.1.122, 4.2.1.20
   L-Serine + indol => H2O + L-Tryptophan  (cytosol)
   Genes: trpB [CV_RS13540] and trpA [CV_RS13535]
   KEGG R00674

10. chorismate pyruvate-lyase (amino-accepting; anthranilate-forming), EC 4.1.3.27
   NH3 + Chorismate => H2O + Pyruvate + H+ + Anthranilate  (cytosol)
   Genes: trpE [CV_RS10665] and CV_RS10645
   KEGG R00985

11. Chorismate pyruvatemutase, EC 5.4.99.5
   Chorismate => Prephenate  (cytosol)
   KEGG R01715

12. Prephenate:NAD+ oxidoreductase(decarboxylating), EC 1.3.1.12
   NAD + Prephenate => NADH + CO2 + p-hydroxyphenylpyruvate  (cytosol)
   Genes: CV_RS16805
   KEGG R01728

13. Prephenate:NADP+ oxidoreductase(decarboxylating), EC 1.3.1.13
   NADP + Prephenate => NADPH + CO2 + p-hydroxyphenylpyruvate  (cytosol)
   Genes: CV_RS16805
   KEGG R01730

14. prephenate hydro-lyase (decarboxylating; phenylpyruvate-forming), EC 4.2.1.51, 4.2.1.91
   H+ + Prephenate => H2O + CO2 + Phenylpyruvate  (cytosol)
   Genes: pheA [CV_RS11515] or CV_RS01050
   KEGG R01373

15. L-arogenate:2-oxoglutarate aminotransferase, EC 2.6.1.57, 2.6.1.78
   Oxaloacetate + Pretyrosine <=> L-Aspartate + Prephenate  (cytosol)
   Genes: CV_RS11645 and CV_RS01565
   KEGG R01731

16. Shikimate:NADP+ 3-oxidoreductase, EC 1.1.1.25, 1.1.1.282
   NADP + Shikimate <=> NADPH + H+ + 3-Dehydroshikimate  (cytosol)
   Genes: aroE [CV_RS17760]
   KEGG R02413

17. Phosphoenolpyruvate:D-erythrose-4-phosphate C-(1-carboxyvinyl)transferase (phosphate hydrolysing, 2-carboxy-2-oxoethyl-forming), EC 2.5.1.54, 4.1.2.15
   H2O + Phosphoenolpyruvate + D-Erythrose4-phosphate => Phosphate + DAHP  (cytosol)
   Genes: CV_RS07225 and aroG [CV_RS00790] and CV_RS11530
   KEGG R01826

18. 2-Dehydro-3-deoxy-D-arabino-heptonate 7-phosphate phosphate-lyase (cyclyzing), EC 4.2.3.4
   DAHP => Phosphate + 5-Dehydroquinate  (cytosol)
   Genes: CV_RS13870 and aroB [CV_RS04055]
   KEGG R03083

19. 3-Dehydroquinate hydro-lyase, EC 4.2.1.10
   5-Dehydroquinate => H2O + 3-Dehydroshikimate  (cytosol)
   Genes: aroQ [CV_RS04815]
   KEGG R03084

Genes: trpB, trpA, aroK, CV_RS16805, CV_RS13870, aroB, trpE, CV_RS10645, aroE, pheA, CV_RS01050, aroC, CV_RS11645, CV_RS01565, CV_RS13545, trpD, aroA, aroQ, CV_RS07225, aroG, CV_RS11530, trpC